Lactobacillus rhamnosus strain Lrh27 (Tjmoutinho/Lactobacillus): Primary bile acid biosynthesis
Organism: Lacticaseibacillus rhamnosus
6 reactions and 2 genes.
The model file names no subsystems; reactions are grouped by the subsystem or pathway that their identifiers have in BiGG, VMH, KEGG or MetaCyc, so a group may be only a fragment of its pathway.

1. chenodeoxycholoyltaurine amidohydrolase, EC 3.5.1.24, 3.5.1.74
   H2O + Taurochenodeoxycholate <-> Taurine + Chenodiol  (cytosol)
   Genes: 47715_._159_._peg_._68

2. Taurocholate amidohydrolase, EC 3.5.1.24
   H2O + Taurocholate <-> Taurine + Cholate  (cytosol)
   Genes: 47715_._159_._peg_._68

3. Glycocholate amidohydrolase, EC 3.5.1.24
   H2O + Glycocholate <-> Glycine + Cholate  (cytosol)
   Genes: 47715_._159_._peg_._68

4. Glycochenodeoxycholate amidohydrolase, EC 3.5.1.24
   H2O + Glycochenodeoxycholate <-> Glycine + Chenodiol  (cytosol)
   Genes: 47715_._159_._peg_._68

5. 3alpha,7alpha,12alpha-trihydroxy-5beta-cholanoyl-CoA:propanoyl-CoA C-acyltransferase, EC 2.3.1.176
   Propionyl-CoA + Choloyl-CoA <-> CoA + 3alpha,7alpha,12alpha-Trihydroxy-5beta-24-oxocholestanoyl-CoA  (cytosol)
   Genes: 47715_._159_._peg_._990

6. Propanoyl-CoA:acetyl-CoA C-acyltransferase, EC 2.3.1.176
   Propionyl-CoA + Chenodeoxycholoyl-CoA <-> CoA + 3alpha,7alpha-Dihydroxy-5beta-24-oxocholestanoyl-CoA  (cytosol)
   Genes: 47715_._159_._peg_._990

Genes: 47715_._159_._peg_._68, 47715_._159_._peg_._990